A KEGG organism pathway
Organism: Hahella chejuensis (Prokaryotes > Bacteria > other Gammaproteobacteria > Hahella)
Genes are placed on KEGG's reference pathway by orthology. The organism may not use every step.

## Reaction sequence 1
1. Pyruvate => (S)-2-Acetolactate. (S)-2-Acetolactate + CO2 <=> 2 Pyruvate (R00226, EC 2.2.1.6). Catalysed by acetolactate synthase I/II/III large subunit: HCH_01399, HCH_02178, HCH_02565, ilvB1 (HCH_05916), ilvB2 (HCH_06858); acetolactate synthase I/III small subunit: ilvN (HCH_05915); acetolactate synthase II small subunit: ilvM (HCH_06859).
2. (S)-2-Acetolactate <=> 3-Hydroxy-3-methyl-2-oxobutanoic acid (R05071, EC 1.1.1.86). Catalysed by ketol-acid reductoisomerase: ilvC (HCH_05914).
3. 3-Hydroxy-3-methyl-2-oxobutanoic acid => (R)-2,3-Dihydroxy-3-methylbutanoate. (R)-2,3-Dihydroxy-3-methylbutanoate + NADP+ <=> 3-Hydroxy-3-methyl-2-oxobutanoic acid + NADPH + H+ (R04440, EC 1.1.1.86). Catalysed by ketol-acid reductoisomerase: ilvC.
Alternative to steps 2-3: (S)-2-Acetolactate => (R)-2,3-Dihydroxy-3-methylbutanoate. (R)-2,3-Dihydroxy-3-methylbutanoate + NADP+ <=> (S)-2-Acetolactate + NADPH + H+ (R04439, EC 1.1.1.86). Catalysed by ketol-acid reductoisomerase: ilvC.
4. (R)-2,3-Dihydroxy-3-methylbutanoate => 3-Methyl-2-oxobutanoic acid. (R)-2,3-Dihydroxy-3-methylbutanoate <=> 3-Methyl-2-oxobutanoic acid + H2O (R04441, EC 4.2.1.9). Catalysed by dihydroxy-acid dehydratase: ilvD (HCH_05854).
5. 3-Methyl-2-oxobutanoic acid <=> L-Valine. L-Valine + 2-Oxoglutarate <=> 3-Methyl-2-oxobutanoic acid + L-Glutamate (R01214, EC 2.6.1.42). Catalysed by branched-chain amino acid aminotransferase: ilvE1 (HCH_01045), ilvE2 (HCH_06836).
6. New starting compound: 2-Oxobutanoate => (S)-2-Aceto-2-hydroxybutanoate. Pyruvate + 2-Oxobutanoate <=> (S)-2-Aceto-2-hydroxybutanoate + CO2 (R08648, EC 2.2.1.6). Catalysed by acetolactate synthase I/II/III large subunit: HCH_01399, HCH_02178, HCH_02565, ilvB1, ilvB2; acetolactate synthase I/III small subunit: ilvN; acetolactate synthase II small subunit: ilvM.
7. (S)-2-Aceto-2-hydroxybutanoate <=> (R)-3-Hydroxy-3-methyl-2-oxopentanoate (R05069, EC 1.1.1.86). Catalysed by ketol-acid reductoisomerase: ilvC.
8. (R)-3-Hydroxy-3-methyl-2-oxopentanoate => (R)-2,3-Dihydroxy-3-methylpentanoate. (R)-2,3-Dihydroxy-3-methylpentanoate + NADP+ <=> (R)-3-Hydroxy-3-methyl-2-oxopentanoate + NADPH + H+ (R05068, EC 1.1.1.86). Catalysed by ketol-acid reductoisomerase: ilvC.
9. (R)-2,3-Dihydroxy-3-methylpentanoate => (S)-3-Methyl-2-oxopentanoic acid. (R)-2,3-Dihydroxy-3-methylpentanoate <=> (S)-3-Methyl-2-oxopentanoic acid + H2O (R05070, EC 4.2.1.9). Catalysed by dihydroxy-acid dehydratase: ilvD.
10. (S)-3-Methyl-2-oxopentanoic acid <=> L-Isoleucine. L-Isoleucine + 2-Oxoglutarate <=> (S)-3-Methyl-2-oxopentanoic acid + L-Glutamate (R02199, EC 2.6.1.42). Catalysed by branched-chain amino acid aminotransferase: ilvE1, ilvE2.

## Reaction sequence 2
1. Oxaloacetate + Acetyl-CoA => Citrate. Citrate + CoA <=> Acetyl-CoA + H2O + Oxaloacetate (R00351, EC 2.3.3.1, 2.3.3.5). Catalysed by citrate synthase: HCH_02563, HCH_02564, gltA (HCH_04750); 2-methylcitrate synthase: HCH_02711.
2. Citrate => Isocitrate. Citrate <=> cis-Aconitate + H2O (R01325, EC 4.2.1.3). Catalysed by aconitate hydratase: acnA (HCH_06874); aconitate hydratase 2 / 2-methylisocitrate dehydratase: acnB (HCH_02149). Then: Isocitrate <=> cis-Aconitate + H2O (R01900, EC 4.2.1.3). Catalysed by aconitate hydratase: acnA; aconitate hydratase 2 / 2-methylisocitrate dehydratase: acnB. Alternatively: Citrate <=> Isocitrate (R01324, EC 4.2.1.3). Catalysed by aconitate hydratase: acnA; aconitate hydratase 2 / 2-methylisocitrate dehydratase: acnB.
3. Isocitrate => 2-Oxoglutarate. Isocitrate + NADP+ <=> Oxalosuccinate + NADPH + H+ (R01899, EC 1.1.1.42). Catalysed by isocitrate dehydrogenase: icd (HCH_02336), HCH_03212. Then: Oxalosuccinate <=> 2-Oxoglutarate + CO2 (R00268, EC 1.1.1.42). Catalysed by isocitrate dehydrogenase: icd, HCH_03212. Alternatively: Isocitrate + NADP+ <=> 2-Oxoglutarate + CO2 + NADPH + H+ (R00267, EC 1.1.1.42). Catalysed by isocitrate dehydrogenase: icd, HCH_03212.

## Reaction sequence 3
1. L-Glutamate => N-Acetyl-L-glutamate. Acetyl-CoA + L-Glutamate <=> CoA + N-Acetyl-L-glutamate (R00259, EC 2.3.1.1). Catalysed by glutamate N-acetyltransferase / amino-acid N-acetyltransferase: argJ (HCH_05872); amino-acid N-acetyltransferase: argA (HCH_01030).
2. N-Acetyl-L-glutamate => N-Acetyl-L-glutamate 5-phosphate. ATP + N-Acetyl-L-glutamate <=> ADP + N-Acetyl-L-glutamate 5-phosphate (R02649, EC 2.7.2.8). Catalysed by acetylglutamate kinase: argB (HCH_01027).
3. N-Acetyl-L-glutamate 5-phosphate => N-Acetyl-L-glutamate 5-semialdehyde. N-Acetyl-L-glutamate 5-semialdehyde + Orthophosphate + NADP+ <=> N-Acetyl-L-glutamate 5-phosphate + NADPH + H+ (R03443, EC 1.2.1.38). Catalysed by N-acetyl-gamma-glutamyl-phosphate reductase: argC (HCH_06245).
4. N-Acetyl-L-glutamate 5-semialdehyde => N-Acetylornithine. N-Acetylornithine + 2-Oxoglutarate <=> N-Acetyl-L-glutamate 5-semialdehyde + L-Glutamate (R02283, EC 2.6.1.11). Catalysed by acetylornithine aminotransferase: argD (HCH_01763).
5. N-Acetylornithine => L-Ornithine. N-Acetylornithine + H2O <=> Acetate + L-Ornithine (R00669, EC 3.5.1.16). Catalysed by acetylornithine deacetylase: argE (HCH_01029). Alternatively: N-Acetylornithine + L-Glutamate <=> L-Ornithine + N-Acetyl-L-glutamate (R02282, EC 2.3.1.35). Catalysed by glutamate N-acetyltransferase / amino-acid N-acetyltransferase: argJ.

## Reaction sequence 4
1. 3-Methyl-2-oxobutanoic acid + Acetyl-CoA => alpha-Isopropylmalate. alpha-Isopropylmalate + CoA <=> Acetyl-CoA + 3-Methyl-2-oxobutanoic acid + H2O (R01213, EC 2.3.3.13). Catalysed by 2-isopropylmalate synthase: leuA1 (HCH_05146), leuA2 (HCH_05908).
2. alpha-Isopropylmalate => (2R,3S)-3-Isopropylmalate. alpha-Isopropylmalate <=> 2-Isopropylmaleate + H2O (R03968, EC 4.2.1.33). Catalysed by 3-isopropylmalate/(R)-2-methylmalate dehydratase large subunit: leuC (HCH_02428); 3-isopropylmalate/(R)-2-methylmalate dehydratase small subunit: leuD (HCH_02429). Then: (2R,3S)-3-Isopropylmalate <=> 2-Isopropylmaleate + H2O (R04001, EC 4.2.1.33). Catalysed by 3-isopropylmalate/(R)-2-methylmalate dehydratase large subunit: leuC; 3-isopropylmalate/(R)-2-methylmalate dehydratase small subunit: leuD.
3. (2R,3S)-3-Isopropylmalate => 4-Methyl-2-oxopentanoate. (2R,3S)-3-Isopropylmalate + NAD+ <=> (2S)-2-Isopropyl-3-oxosuccinate + NADH + H+ (R04426, EC 1.1.1.85). Catalysed by 3-isopropylmalate dehydrogenase: leuB (HCH_02430). Then: 4-Methyl-2-oxopentanoate + CO2 <=> (2S)-2-Isopropyl-3-oxosuccinate (R01652). Non-enzymatic.

## Reaction sequence 5
1. L-Aspartate => 4-Phospho-L-aspartate. ATP + L-Aspartate <=> ADP + 4-Phospho-L-aspartate (R00480, EC 2.7.2.4). Catalysed by aspartate kinase: HCH_05208.
2. 4-Phospho-L-aspartate => L-Aspartate 4-semialdehyde. L-Aspartate 4-semialdehyde + Orthophosphate + NADP+ <=> 4-Phospho-L-aspartate + NADPH + H+ (R02291, EC 1.2.1.11). Catalysed by aspartate-semialdehyde dehydrogenase: asd (HCH_02431).
3. L-Aspartate 4-semialdehyde => L-2,4-Diaminobutanoate. L-Glutamate + L-Aspartate 4-semialdehyde <=> 2-Oxoglutarate + L-2,4-Diaminobutanoate (R06977, EC 2.6.1.76). Catalysed by diaminobutyrate-2-oxoglutarate transaminase: gabT (HCH_01509).
4. L-2,4-Diaminobutanoate => N(gamma)-Acetyldiaminobutyrate. L-2,4-Diaminobutanoate + Acetyl-CoA <=> N(gamma)-Acetyldiaminobutyrate + CoA (R06978, EC 2.3.1.178). Catalysed by L-2,4-diaminobutyric acid acetyltransferase: HCH_01510.
5. N(gamma)-Acetyldiaminobutyrate => Ectoine. N(gamma)-Acetyldiaminobutyrate <=> H2O + Ectoine (R06979, EC 4.2.1.108). Catalysed by L-ectoine synthase: HCH_01508.

## Reaction sequence 6 (genes listed for only part of it)
1. Pyruvate => (R)-2-Methylmalate. Reaction R07399. No gene is listed for this step.
2. (R)-2-Methylmalate => 2-Methylmaleate. (R)-2-Methylmalate <=> 2-Methylmaleate + H2O (R03896, EC 4.2.1.35). Catalysed by 3-isopropylmalate/(R)-2-methylmalate dehydratase large subunit: leuC; 3-isopropylmalate/(R)-2-methylmalate dehydratase small subunit: leuD.
3. 2-Methylmaleate => D-erythro-3-Methylmalate. 2-Methylmaleate + H2O <=> D-erythro-3-Methylmalate (R03898, EC 4.2.1.35). Catalysed by 3-isopropylmalate/(R)-2-methylmalate dehydratase large subunit: leuC; 3-isopropylmalate/(R)-2-methylmalate dehydratase small subunit: leuD.
4. D-erythro-3-Methylmalate => 2-Oxobutanoate. 2-Oxobutanoate + CO2 + NADH + H+ <=> D-erythro-3-Methylmalate + NAD+ (R00994, EC 1.1.1.85). Catalysed by 3-isopropylmalate dehydrogenase: leuB.

## Further reactions
2-Oxoglutarate <=> L-Glutamate. L-Alanine + 2-Oxoglutarate <=> Pyruvate + L-Glutamate (R00258, EC 2.6.1.2). Catalysed by alanine-synthesizing transaminase: HCH_02301.
Links 2-Oxoglutarate + L-Phenylalanine and L-Glutamate + Phenylpyruvate. L-Phenylalanine + 2-Oxoglutarate <=> Phenylpyruvate + L-Glutamate (R00694, EC 2.6.1.1). Catalysed by aspartate aminotransferase: HCH_04972; aspartate aminotransferase: HCH_02799.
Links 2-Oxoglutarate + L-Tyrosine and L-Glutamate + 3-(4-Hydroxyphenyl)pyruvate. L-Tyrosine + 2-Oxoglutarate <=> 3-(4-Hydroxyphenyl)pyruvate + L-Glutamate (R00734, EC 2.6.1.1). Catalysed by aspartate aminotransferase: HCH_04972; aspartate aminotransferase: HCH_02799.
2-Oxoglutarate => Succinyl-CoA. 2-Oxoglutarate + CoA + NAD+ <=> Succinyl-CoA + CO2 + NADH + H+ (R08549, EC 1.2.1.105). Catalysed by 2-oxoglutarate dehydrogenase E1 component: sucA (HCH_04745); dihydrolipoyl dehydrogenase: HCH_00152, lpdA1 (HCH_00873), lpdA2 (HCH_04743); 2-oxoglutarate dehydrogenase E2 component (dihydrolipoamide succinyltransferase): sucB2 (HCH_04744).
2-Oxoadipate => Glutaryl-CoA. 2-Oxoadipate + CoA + NAD+ <=> Glutaryl-CoA + CO2 + NADH + H+ (R01933, EC 1.2.1.-). Catalysed by dihydrolipoyl dehydrogenase: HCH_00152, lpdA1, lpdA2; 2-oxoglutarate dehydrogenase E2 component (dihydrolipoamide succinyltransferase): sucB2.
Pyruvate => Acetyl-CoA. Pyruvate + CoA + NAD+ <=> Acetyl-CoA + CO2 + NADH + H+ (R00209, EC 1.2.1.104). Catalysed by pyruvate dehydrogenase E1 component: aceE (HCH_01272); dihydrolipoyl dehydrogenase: HCH_00152, lpdA1, lpdA2; pyruvate dehydrogenase E2 component (dihydrolipoyllysine-residue acetyltransferase): aceF (HCH_01273).
3-Methyl-2-oxobutanoic acid => 2-Methylpropanoyl-CoA. 3-Methyl-2-oxobutanoic acid + CoA + NAD+ <=> 2-Methylpropanoyl-CoA + CO2 + NADH + H+ (R01210, EC 1.2.1.25). Catalysed by 2-oxoisovalerate dehydrogenase E1 component subunit alpha: HCH_03687; 2-oxoisovalerate dehydrogenase E1 component subunit beta: HCH_03686; dihydrolipoyl dehydrogenase: HCH_00152, lpdA1, lpdA2; 2-oxoisovalerate dehydrogenase E2 component (dihydrolipoyl transacylase): sucB1 (HCH_03685); 2-oxoisovalerate dehydrogenase E1 component: HCH_06123.
2-Oxobutanoate <=> (S)-2-Aminobutanoate. (S)-2-Aminobutanoate + 2-Oxoglutarate <=> 2-Oxobutanoate + L-Glutamate (R10991, EC 2.6.1.42). Catalysed by branched-chain amino acid aminotransferase: ilvE1, ilvE2.
(S)-3-Methyl-2-oxopentanoic acid => (S)-2-Methylbutanoyl-CoA. (S)-3-Methyl-2-oxopentanoic acid + CoA + NAD+ <=> (S)-2-Methylbutanoyl-CoA + CO2 + NADH + H+ (R03171, EC 1.2.1.25). Catalysed by 2-oxoisovalerate dehydrogenase E1 component subunit alpha: HCH_03687; 2-oxoisovalerate dehydrogenase E1 component subunit beta: HCH_03686; dihydrolipoyl dehydrogenase: HCH_00152, lpdA1, lpdA2; 2-oxoisovalerate dehydrogenase E2 component (dihydrolipoyl transacylase): sucB1; 2-oxoisovalerate dehydrogenase E1 component: HCH_06123.
Oxaloacetate <=> L-Aspartate. L-Aspartate + 2-Oxoglutarate <=> Oxaloacetate + L-Glutamate (R00355, EC 2.6.1.1). Catalysed by aspartate aminotransferase: HCH_04972; aspartate aminotransferase: HCH_02799.
alpha-Isopropylmalate => (2R,3S)-3-Isopropylmalate. (2R,3S)-3-Isopropylmalate <=> alpha-Isopropylmalate (R10170, EC 4.2.1.33). Catalysed by 3-isopropylmalate/(R)-2-methylmalate dehydratase large subunit: leuC; 3-isopropylmalate/(R)-2-methylmalate dehydratase small subunit: leuD.
(2R,3S)-3-Isopropylmalate => 4-Methyl-2-oxopentanoate. (2R,3S)-3-Isopropylmalate + NAD+ <=> 4-Methyl-2-oxopentanoate + CO2 + NADH + H+ (R10052, EC 1.1.1.85). Catalysed by 3-isopropylmalate dehydrogenase: leuB.
4-Methyl-2-oxopentanoate <=> L-Leucine. L-Leucine + 2-Oxoglutarate <=> 4-Methyl-2-oxopentanoate + L-Glutamate (R01090, EC 2.6.1.42). Catalysed by branched-chain amino acid aminotransferase: ilvE1, ilvE2.
4-Methyl-2-oxopentanoate => 3-Methylbutanoyl-CoA. 4-Methyl-2-oxopentanoate + CoA + NAD+ <=> 3-Methylbutanoyl-CoA + CO2 + NADH + H+ (R01651, EC 1.2.1.25). Catalysed by 2-oxoisovalerate dehydrogenase E1 component subunit alpha: HCH_03687; 2-oxoisovalerate dehydrogenase E1 component subunit beta: HCH_03686; dihydrolipoyl dehydrogenase: HCH_00152, lpdA1, lpdA2; 2-oxoisovalerate dehydrogenase E2 component (dihydrolipoyl transacylase): sucB1; 2-oxoisovalerate dehydrogenase E1 component: HCH_06123.
L-Alanine <=> Pyruvate. L-Alanine + Glyoxylate <=> Pyruvate + Glycine (R00369, EC 2.6.1.44). Catalysed by alanine-glyoxylate transaminase / serine-glyoxylate transaminase / serine-pyruvate transaminase: HCH_05345.
2-(2'-Methylthio)ethylmalic acid <=> 3-(2'-Methylthio)ethylmalic acid (R08620, EC 4.2.1.170). Catalysed by 3-isopropylmalate/(R)-2-methylmalate dehydratase large subunit: leuC.
Links 2-Oxo-5-methylthiopentanoic acid and Homomethionine. 2-Oxo-5-methylthiopentanoic acid + L-Amino acid <=> Homomethionine + 2-Oxo acid (R08622, EC 2.6.1.-). Catalysed by branched-chain amino acid aminotransferase: ilvE1, ilvE2.
2-(3'-Methylthio)propylmalic acid <=> 3-(3'-Methylthio)propylmalic acid (R08624, EC 4.2.1.170). Catalysed by 3-isopropylmalate/(R)-2-methylmalate dehydratase large subunit: leuC.
Links 2-Oxo-6-methylthiohexanoic acid and Dihomomethionine. 2-Oxo-6-methylthiohexanoic acid + L-Amino acid <=> Dihomomethionine + 2-Oxo acid (R08626, EC 2.6.1.-). Catalysed by branched-chain amino acid aminotransferase: ilvE1, ilvE2.
2-(4'-Methylthio)butylmalic acid <=> 3-(4'-Methylthio)butylmalic acid (R08628, EC 4.2.1.170). Catalysed by 3-isopropylmalate/(R)-2-methylmalate dehydratase large subunit: leuC.
2-(5'-Methylthio)pentylmalic acid <=> 3-(5'-Methylthio)pentylmalic acid (R08634, EC 4.2.1.170). Catalysed by 3-isopropylmalate/(R)-2-methylmalate dehydratase large subunit: leuC.
2-(6'-Methylthio)hexylmalic acid <=> 3-(6'-Methylthio)hexylmalic acid (R08641, EC 4.2.1.170). Catalysed by 3-isopropylmalate/(R)-2-methylmalate dehydratase large subunit: leuC.
2-(7'-Methylthio)heptylmalic acid <=> 3-(7'-Methylthio)heptylmalic acid (R08645, EC 4.2.1.170). Catalysed by 3-isopropylmalate/(R)-2-methylmalate dehydratase large subunit: leuC.

This pathway is 2-Oxocarboxylic acid metabolism - Hahella chejuensis.
KEGG pathway hch01210
Class: Pathway map

## Modules complete in this genome
Valine/isoleucine biosynthesis, pyruvate => valine / 2-oxobutanoate => isoleucine (M00019)
Ornithine biosynthesis, glutamate => ornithine (M00028)
Ectoine biosynthesis, aspartate => ectoine (M00033)
Citrate cycle, first carbon oxidation, oxaloacetate => 2-oxoglutarate (M00010)
Citrate cycle, second carbon oxidation, 2-oxoglutarate => oxaloacetate (M00011)
Leucine biosynthesis, 2-oxoisovalerate => 2-oxoisocaproate (M00432)
Pyruvate oxidation, pyruvate => acetyl-CoA (M00307)
